Terpenoid backbone biosynthesis in Porphyromonas gingivalis
Subsystem of 837.83 (emmamglass/PATHGENN), a genome-scale metabolic model of Porphyromonas gingivalis. It holds 11 reactions and 10 genes.
The model file names no subsystems; reactions are grouped by the subsystem or pathway that their identifiers have in BiGG, VMH, KEGG or MetaCyc, so a group may be only a fragment of its pathway.
Identifiers like pgi:PG_0028 are KEGG genes, often of other species, which seem to stand in for this genome's matching genes.

1. 2-C-methyl-D-erythritol 2,4-cyclodiphosphate synthase, EC 4.6.1.12
   CMP + 2-C-methyl-D-erythritol2-4-cyclodiphosphate → 2-phospho-4--cytidine5-diphospho-2-C-methyl-D-erythritol  (cytosol)
   Genes: pgi:PG_0028

2. Cdp-Me Kinase, EC 2.7.1.148
   4--cytidine5-diphospho-2-C-methyl-D-erythritol + ATP ⇌ ADP + H+ + 2-phospho-4--cytidine5-diphospho-2-C-methyl-D-erythritol  (cytosol)
   Genes: pgi:PG_0935

3. 1-Deoxy-D-xylulose-5-phosphate isomeroreductase, EC 1.1.1.267
   2-C-methyl-D-erythritol4-phosphate + NADP ⇌ NADPH + H+ + 1-deoxy-D-xylulose5-phosphate  (cytosol)
   Genes: pgi:PG_1364

4. (E)-4-hydroxy-3-methylbut-2-en-1-yl-diphosphate:oxidized ferredoxin, EC 1.17.7.1
   2 H+ + 2-C-methyl-D-erythritol2-4-cyclodiphosphate + 2 Reducedferredoxin ⇌ 1-Hydroxy-2-methyl-2-butenyl 4-diphosphate + H2O + 2 Oxidizedferredoxin  (cytosol)
   Genes: pgi:PG_0952

5. (E)-4-hydroxy-3-methylbut-2-en-1-yl diphosphate reductase, EC 1.17.1.2
   NADH + H+ + 1-Hydroxy-2-methyl-2-butenyl 4-diphosphate → DMAPP + H2O + NAD  (cytosol)
   Genes: pgi:PG_0604 or pgi:PG_1503 or piv:NCTC13079_00754

6. (2E,6E)-farnesyl diphosphate synthetase, EC 2.5.1.1
   Isopentenyldiphosphate + DMAPP → PPi + H+ + Geranyldiphosphate  (cytosol)
   Genes: pgi:PG_0784

7. (2E,6E)-farnesyl diphosphate synthase, EC 2.5.1.10
   Geranyldiphosphate + Isopentenyldiphosphate → PPi + H+ + Farnesyldiphosphate  (cytosol)
   Genes: pgi:PG_0784

8. (2E,6E)-Farnesyl-Diphosphate:Isopentenyl-Diphosphate Farnesyltranstransferase (Adding 5 Isopentenyl Units), EC 2.5.1.90
   Farnesyldiphosphate + 5 Isopentenyldiphosphate → 5 PPi + 5 H+ + Farnesylfarnesylgeraniol  (cytosol)
   Genes: pgn:PGN_1943

9. Trans,Trans-Farnesyl-Diphosphate:Isopentenyl-Diphosphate Farnesyltranstransferase, EC 2.5.1.29
   Isopentenyldiphosphate + Farnesyldiphosphate → Geranylgeranyl diphosphate + PPi + H+  (cytosol)
   Genes: pgi:PG_0784

10. (E)-4-hydroxy-3-methylbut-2-en-1-yl diphosphate reductase, EC 1.17.1.2
   NADPH + H+ + 1-Hydroxy-2-methyl-2-butenyl 4-diphosphate → Isopentenyldiphosphate + H2O + NADP  (cytosol)
   Genes: pgi:PG_0604 or pgi:PG_1503 or piv:NCTC13079_00754

11. Di-Trans,Poly-Cis-Decaprenyl-Diphosphate:Isopentenyl-Diphosphate, EC 2.5.1.31
   trans,trans,cis-Geranylgeranyl diphosphate + 7 Isopentenyldiphosphate → 7 PPi + 7 H+ + Bactoprenyl diphosphate  (cytosol)
   Genes: pgi:PG_0190